ClAceto2 (MartinsMednis/ModeRator): Starch and sucrose metabolism
Organism: Clostridium acetobutylicum ATCC 824
11 reactions and 6 genes.

- H2O + Maltose <=> 2 D-Glucose in the cytoplasm. maltose glucohydrolase (EC 3.2.1.20), encoded by Unassigned.
- H2O + Sucrose <=> D-Glucose + D-Fructose in the cytoplasm. sucrose alpha-glucohydrolase (EC 3.2.1.20, 3.2.1.26, 3.2.1.48), encoded by CAC0425.
- H2O + alpha,alpha'-Trehalose 6-phosphate <=> D-Glucose + D-Glucose 6-phosphate in the cytoplasm. alpha,alpha-Trehalose-6-phosphate phosphoglucohydrolase (EC 3.2.1.93, 3.2.1.122), encoded by CAC0533.
- H2O + Maltose 6'-phosphate <=> D-Glucose + D-Glucose 6-phosphate in the cytoplasm. Maltose-6'-phosphate 6-phosphoglucohydrolase (EC 3.2.1.122), encoded by CAC0533.
- Orthophosphate + Maltose <=> D-Glucose + 0.33 H+ + beta-D-Glucose 1-phosphate in the cytoplasm. Maltose:phosphate 1-beta-D-glucosyltransferase (EC 2.4.1.8), encoded by CAC2685.
- Orthophosphate + alpha,alpha-Trehalose <=> D-Glucose + 0.33 H+ + beta-D-Glucose 1-phosphate in the cytoplasm. alpha,alpha-Trehalose:orthophosphate beta-D-glucosyltransferase (EC 2.4.1.64), encoded by Unassigned.
- 0.01 H+ + beta-D-Glucose 1-phosphate <=> beta-D-Glucose 6-phosphate in the cytoplasm. beta-D-Glucose 1-phosphate 1,6-phosphomutase (EC 5.4.2.6), encoded by CAC2614.
- H2O + 0.32 H+ + Sucrose 6-phosphate <=> Orthophosphate + Sucrose in the cytoplasm. sucrose-6F-phosphate phosphohydrolase (EC 3.1.3.24), encoded by Unassigned.
- ATP + 0.49 H+ + D-Glucose 1-phosphate <=> Diphosphate + ADP-glucose in the cytoplasm. ATP:alpha-D-glucose-1-phosphate adenyltransferase (EC 2.7.7.27), encoded by CAC2237|CAC2238.
- H2O + 0.32 H+ + alpha,alpha'-Trehalose 6-phosphate <=> Orthophosphate + alpha,alpha-Trehalose in the cytoplasm. Trehalose-6-phosphate phosphohydrolase (EC 3.1.3.12), encoded by Unassigned.
- H2O + Sucrose 6-phosphate => D-Glucose 6-phosphate + D-Fructose in the cytoplasm. Sucrose 6-phosphate fructohydrolase (EC 3.2.1.26), encoded by CAC0425.